Cardiolipin Biosynthesis CL(20:1(11Z)/18:2(9Z,12Z)/18:1(11Z)/18:1(11Z)) (SMP0029561, PW030438)

Organism: Homo sapiens
Category: Metabolic

Steps
1. NADH + Dihydroxyacetone phosphate + Hydrogen Ion => NAD + Glycerol 3-phosphate; enzyme: Glycerol-3-phosphate dehydrogenase [NAD(+)], cytoplasmic (GPD1)
2. Gondoyl-CoA + Glycerol 3-phosphate => Coenzyme A + LPA(20:1(11Z)/0:0); enzyme: Glycerol-3-phosphate acyltransferase 1, mitochondrial (GPAM)
3. Linoleoyl-CoA + LPA(20:1(11Z)/0:0) => Coenzyme A + PA(20:1(11Z)/18:2(9Z,12Z)); enzyme: 1-acyl-sn-glycerol-3-phosphate acyltransferase epsilon (AGPAT5)
4. Cytidine triphosphate + PA(20:1(11Z)/18:2(9Z,12Z)) => CDP-DG(20:1(11Z)/18:2(9Z,12Z)) + Pyrophosphate; enzyme: Phosphatidate cytidylyltransferase 2 (CDS2); EC 2.7.7.41
5. CDP-DG(20:1(11Z)/18:2(9Z,12Z)) + Glycerol 3-phosphate => Cytidine monophosphate + PGP(20:1(11Z)/18:2(9Z,12Z)); enzyme: CDP-diacylglycerol--glycerol-3-phosphate 3-phosphatidyltransferase, mitochondrial (PGS1); EC 2.7.8.5
6. Water + PGP(20:1(11Z)/18:2(9Z,12Z)) => PG(20:1(11Z)/18:2(9Z,12Z)) + Phosphate; enzyme: Phosphatidylglycerophosphatase and protein-tyrosine phosphatase 1 (PTPMT1)
7. PG(20:1(11Z)/18:2(9Z,12Z)) + CDP-DG(18:1(11Z)/18:1(11Z)) => Cytidine monophosphate + CL(20:1(11Z)/18:2(9Z,12Z)/18:1(11Z)/18:1(11Z)); enzyme: Cardiolipin synthase (CRLS1)

Linked pathways
Glycolysis via Dihydroxyacetone phosphate

Proteins
Phosphatidate cytidylyltransferase 2 (CDS2, O95674); Cardiolipin synthase (CRLS1, Q9UJA2); CDP-diacylglycerol--glycerol-3-phosphate 3-phosphatidyltransferase, mitochondrial (PGS1, Q32NB8); Glycerol-3-phosphate acyltransferase 1, mitochondrial (GPAM, Q9HCL2); Glycerol-3-phosphate dehydrogenase [NAD(+)], cytoplasmic (GPD1, P21695); Phosphatidylglycerophosphatase and protein-tyrosine phosphatase 1 (PTPMT1, Q8WUK0); 1-acyl-sn-glycerol-3-phosphate acyltransferase epsilon (AGPAT5, Q9NUQ2)

Metabolites
CDP-DG(18:1(11Z)/18:1(11Z)); CDP-DG(20:1(11Z)/18:2(9Z,12Z)); CL(20:1(11Z)/18:2(9Z,12Z)/18:1(11Z)/18:1(11Z)); Coenzyme A; Cytidine monophosphate; Cytidine triphosphate; Dihydroxyacetone phosphate; Glycerol 3-phosphate; Gondoyl-CoA; Hydrogen Ion; LPA(20:1(11Z)/0:0); Linoleoyl-CoA; NAD; NADH; PA(20:1(11Z)/18:2(9Z,12Z)); PG(20:1(11Z)/18:2(9Z,12Z)); PGP(20:1(11Z)/18:2(9Z,12Z)); Phosphate; Pyrophosphate; Water

Summary
Cardiolipin (CL) is an important component of the inner mitochondrial membrane where it constitutes about 20% of the total lipid composition. It is essential for the optimal function of numerous enzymes that are involved in mitochondrial energy metabolism. (Wikipedia) Cardiolipin biosynthesis occurs mainly in the mitochondria, but there also exists an alternative synthesis route for CDP-diacylglycerol that takes place in the endoplasmic reticulum. This second route may supplement this pathway. All membrane-localized enzymes are coloured dark green in the image. First, dihydroxyacetone phosphate (or glycerone phosphate) from glycolysis is used by the cytosolic enzyme glycerol-3-phosphate dehydrogenase [NAD(+)] to synthesize sn-glycerol 3-phosphate. Second, the mitochondrial outer membrane enzyme glycerol-3-phosphate acyltransferase esterifies an acyl-group to the sn-1 position of sn-glycerol 3-phosphate to form 1-acyl-sn-glycerol 3-phosphate (lysophosphatidic acid or LPA). Third, the enzyme 1-acyl-sn-glycerol-3-phosphate acyltransferase converts LPA into phosphatidic acid (PA or 1,2-diacyl-sn-glycerol 3-phosphate) by esterifying an acyl-group to the sn-2 position of the glycerol backbone. PA is then transferred to the inner mitochondrial membrane to continue cardiolipin synthesis. Fourth, magnesium-dependent phosphatidate cytidylyltransferase catalyzes the conversion of PA into CDP-diacylglycerol. Fifth, CDP-diacylglycerol--glycerol-3-phosphate 3-phosphatidyltransferase synthesizes phosphatidylglycerophosphate (PGP). Sixth, phosphatidylglycerophosphatase and protein-tyrosine phosphatase dephosphorylates PGP to form phosphatidylglycerol (PG). Last, cardiolipin synthase catalyzes the synthesis of cardiolipin by transferring a phosphatidyl group from a second CDP-diacylglycerol to PG. It requires a divalent metal cation cofactor.

References
PMID 16678169, PMID 21173190, PMID 22409430, PMID 18238778, PMID 16460752, PMID 24549054, PMID 7772607, PMID 14702039, PMID 17974005